KBase model GCF_001025175.1: Pentose and glucuronate interconversions
Organism: Bifidobacterium breve DSM 20213 = JCM 1192
4 reactions and 6 genes.
The model file names no subsystems; reactions are grouped by the subsystem or pathway that their identifiers have in BiGG, VMH, KEGG or MetaCyc, so a group may be only a fragment of its pathway.

1. Xylitol:NAD+ 2-oxidoreductase (D-xylulose-forming), EC 1.1.1.9
   NAD + Xylitol <=> NADH + H+ + D-Lyxulose  (cytosol)
   Genes: BBBR_RS08380
   KEGG R01896

2. ATP:D-xylulose 5-phosphotransferase, EC 2.7.1.17
   ATP + D-Lyxulose <=> ADP + H+ + D-Xylulose5-phosphate  (cytosol)
   Genes: xylB
   KEGG R01639

3. UTP:alpha-D-glucose-1-phosphate uridylyltransferase, EC 2.7.7.9
   UTP + Glucose-1-phosphate <=> PPi + UDP-glucose  (cytosol)
   Genes: BBBR_RS04945
   KEGG R00289

4. L-Arabitol:NADP+ 1-oxidoreductase, EC 1.1.1.21
   NADP + L-Lyxitol <=> NADPH + H+ + L-Arabinose  (cytosol)
   Genes: BBBR_RS06875 and BBBR_RS06825 and BBBR_RS07735
   KEGG R01759